candida_albicans (mohammadmirhakkak/Candida-albicans-microbiome-interaction): Fructose and mannose metabolism
Organism: Candida albicans
15 reactions and 15 genes.
The model file names no subsystems; reactions are grouped by the subsystem or pathway that their identifiers have in BiGG, VMH, KEGG or MetaCyc, so a group may be only a fragment of its pathway.

1. 1,4-beta-D-Mannooligosaccharide mannohydrolase (R08614KEGGR08614)
   1,4-beta-D-Mannooligosaccharide <-> D-Mannose  (cytosol)
   Genes: CAALFM_CR02800CA

2. D-mannose aldose-ketose-isomerase (R00877KEGGR00877)
   D-Mannose <-> D-fructose  (cytosol)

3. formamide hydro-lyase (cyanide-forming) (R01408KEGGR01408)
   H2O + CN- -> formamide  (cytosol)

4. Allose 6-phosphate isomerase (R09030KEGGR09030)
   D-allose-6-phosphate <-> D-Allulose 6-phosphate  (cytosol)
   Genes: RKI1 [CAALFM_C301480CA]

5. Allulose 6-phosphate epimerase (R09031KEGGR09031)
   D-Allulose 6-phosphate <-> D-fructose 6-phosphate  (cytosol)

6. D-sorbitol-6-phosphate:NAD 2-oxidoreductase (R07133KEGGR07133)
   NADH + D-fructose 6-phosphate -> NAD(+) + D-Sorbitol 6-phosphate  (cytosol)

7. D-Mannitol:NAD+ 2-oxidoreductase (R01410KEGGR01410)
   acetaldehyde + CN- + NH3 <-> H2O + alpha-Aminopropiononitrile  (cytosol)

8. GDPmannose 4,6-hydro-lyase (R00888KEGGR00888)
   GDP-mannose <-> H2O + GDP-4-dehydro-6-deoxy-alpha-D-mannose  (cytosol)

9. GDP-L-fucose:NADP+ 4-oxidoreductase (3,5-epimerizing) (R05692KEGGR05692)
   NADP(+) + GDP-L-fucose <-> NADPH + GDP-4-dehydro-6-deoxy-alpha-D-mannose  (cytosol)

10. R-nitrile:glutathione R-transferase (R08511KEGGR08511)
   glutathione + nitrile <-> hydrogen cyanide + R-S-Glutathione  (cytosol)
   Genes: URE2 [CAALFM_C204710CA] or GTT13 [CAALFM_C303580CA] or GTT12 [CAALFM_C303600CA] or GTT11 [CAALFM_C303720WA] or GTT1 [CAALFM_C305630WA] or GST2 [CAALFM_C402990CA] or GST1 [CAALFM_C406900WA] or GST3 [CAALFM_CR06460WA]

11. [1,4-(N-Acetyl-beta-D-glucosaminyl)]n glycanohydrolase (R01206KEGGR01206)
   chitin <-> 2-Acetamido-2-deoxy-D-glucose  (cytosol)
   Genes: CHT1 [CAALFM_CR00180CA] or CHT3 [CAALFM_CR10110WA] or CHT2 [CAALFM_C504130CA] or CHT4 [CAALFM_C202010CA]

12. beta-D-glucosaminide glucosaminohydrolase (R01966KEGGR01966)
   3 D-glucosamine <-> 2 H2O + D-Glucosaminide  (cytosol)

13. D-Sorbitol:(acceptor) 1-oxidoreductase (R02925KEGGR02925)
   FAD + D-Sorbitol <-> L-sorbose + FADH2  (cytosol)

14. ATP:D-glyceraldehyde 3-phosphotransferase (R01059KEGGR01059)
   ATP + D-glyceraldehyde <-> ADP + D-glyceraldehyde 3-phosphate  (cytosol)
   Genes: DAK2 [CAALFM_C109190CA]

15. GTP:beta-L-fucose-1-phosphate guanylyltransferase (R01951KEGGR01951)
   GTP + beta-L-fucose 1-phosphate <-> diphosphate + GDP-L-fucose  (cytosol)

Genes: CAALFM_CR02800CA, RKI1, URE2, GTT13, GTT12, GTT11, GTT1, GST2, GST1, GST3, CHT1, CHT3, CHT2, CHT4, DAK2